# Aspartate Metabolism (SMP0387349, PW396143)

Organism: Escherichia coli O157:H7 str. Sakai
Category: Metabolite Pathway / Metabolic
Propagated by homology from PW000787

## Summary
Aspartate is synthesized from and broken down to oxaloacetate, a TCA cycle intermediate, via a reversible transamination reaction with glutamate. This reaction is catalyzed by the aminotransferase AspC or TyrB. Aspartate is a component of proteins and is involved in many biosyntheses pathways like NAD biosynthesis and beta-alanine metabolism. Aspartate can also be synthesized from fumaric acid through an aspartate ammonia lyase. Aspartate also participates in the synthesis of L-asparagine through two different methods, either through aspartate ammonia ligase or asparagine synthetase B. Aspartate is also a precursor of fumaric acid. Again it has two possible ways of synthesizing it. First set of reactions follows an adenylo succinate synthetase that yields adenylsuccinic acid and then adenylosuccinate lyase in turns leads to fumaric acid. The second way is through argininosuccinate synthase that yields argininosuccinic acid and then argininosuccinate lyase in turns leads to fumaric acid.

## References
PMID 1973930, PMID 8905232, PMID 9278503, PMID 2841129, PMID 2187483, PMID 10425677, PMID 3541901, PMID 2987841, PMID 7610040, PMID 3058695, PMID 2123815, PMID 16738553, PMID 8265357, PMID 3912513, PMID 6364131, PMID 6302686, PMID 2459698, PMID 6300835, PMID 3897210, PMID 3521591